lipid IVA biosynthesis (2,3-diamino-2,3-dideoxy-D-glucopyranose-containing) in Rhodopirellula europaea 6C
Subsystem of Rhodopirellula_europaea_6C_1 (AuReMe/HoloInteract), a genome-scale metabolic model of Rhodopirellula europaea 6C. It holds 4 reactions and 4 genes.
The model file names no subsystems; reactions are grouped by the subsystem or pathway that their identifiers have in BiGG, VMH, KEGG or MetaCyc, so a group may be only a fragment of its pathway.

1. RXN2B4Q-50
   a (3R)-3-hydroxydodecanoyl-[acp] + UDP-3-N-[(3R)-3-hydroxyhexanoyl]-α-3-amino-3-deoxy-D-glucosamine → UDP-2-N-[(3R)-3-hydroxydodecanoyl]-3-N-[(3R)-3-hydroxyhexanoyl]-α-3-amino-3-deoxy-D-glucosamine + a soluble [acyl-carrier protein] + H+  (cytosol)
   Genes: BSI__Clin_U_DA1__k141_71213_38

2. RXN2B4Q-52
   lipid X (Brucella) + UDP-2-N-[(3R)-3-hydroxydodecanoyl]-3-N-[(3R)-3-hydroxyhexanoyl]-α-3-amino-3-deoxy-D-glucosamine → dephospho-lipid IVA (Brucella) + UDP + H+  (cytosol)
   Genes: BSI__Clin_U_DA1__k141_160086_4

3. RXN2B4Q-53
   dephospho-lipid IVA (Brucella) + ATP → lipid IVA (Brucella) + ADP + H+  (cytosol)
   Genes: BSI__Clin_U_DA1__k141_44837_225

4. RXN2B4Q-51
   UDP-2-N-[(3R)-3-hydroxydodecanoyl]-3-N-[(3R)-3-hydroxyhexanoyl]-α-3-amino-3-deoxy-D-glucosamine + H2O → lipid X (Brucella) + UMP + 2 H+  (cytosol)
   Genes: BSI__Clin_U_DA1__k141_136246_29

Genes: BSI__Clin_U_DA1__k141_44837_225, BSI__Clin_U_DA1__k141_160086_4, BSI__Clin_U_DA1__k141_71213_38, BSI__Clin_U_DA1__k141_136246_29